1359162.3 (emmamglass/Bacterial_Pathogens_GENRE_Database): One carbon pool by folate
Organism: Anaplasma phagocytophilum str. Webster
6 reactions and 8 genes.
The model file names no subsystems; reactions are grouped by the subsystem or pathway that their identifiers have in BiGG, VMH, KEGG or MetaCyc, so a group may be only a fragment of its pathway.
Identifiers like aph:APH_0693 are KEGG genes, often of other species, which seem to stand in for this genome's matching genes.

1. 5-Formyltetrahydrofolate Cyclo-Ligase, EC 6.3.3.2
   ATP + 5-Formyltetrahydrofolate → ADP + Phosphate + 5-10-Methenyltetrahydrofolate  (cytosol)
   Genes: aph:APH_0693

2. N2-Formyl-N1-(5-phospho-D-ribosyl)glycinamide formyltransferase, EC 2.1.2.2
   N-Formyl-GAR + 2 H+ + Tetrahydrofolate ⇌ 5-10-Methenyltetrahydrofolate + GAR + H2O  (cytosol)
   Genes: aph:APH_0087 or aph:APH_0230

3. Methenyltetrahydrofolate Cyclohydrolase, EC 3.5.4.9
   H+ + 10-Formyltetrahydrofolate ⇌ H2O + 5-10-Methenyltetrahydrofolate  (cytosol)
   Genes: aph:APH_0175

4. Methylenetetrahydrofolate Dehydrogenase (Nadp+), EC 1.5.1.5
   NADPH + 5-10-Methenyltetrahydrofolate ⇌ NADP + 5-10-Methylenetetrahydrofolate  (cytosol)
   Genes: aph:APH_0175

5. 10-Formyltetrahydrofolate:L-methionyl-tRNA N-formyltransferase, EC 2.1.2.9
   10-Formyltetrahydrofolate + L-Methionyl-tRNA ⇌ N-Formylmethionyl-tRNA + H+ + Tetrahydrofolate  (cytosol)
   Genes: tmr:Tmar_0918 or bbgw:UT28_C0001G0808 or aph:APH_0965

6. RXN-6321, EC 2.1.2.10
   H+ + 5-Formyltetrahydrofolate → H2O + 5-10-Methenyltetrahydrofolate  (cytosol)
   Genes: mym:A176_000558